AGORA2 Mycobacterium abscessus 5S 0817: Tyrosine metabolism
Organism: Mycobacterium abscessus 5S 0817
6 reactions and 13 genes.
Reactions are grouped by the subsystem they have in other AGORA2 strains.

1. 5 carboxy 2 oxohept 3 enedioate decarboxylation (5C2O3EDDC), EC 4.1.1.68
   5-Carboxy-2-oxohept-3-enedioate + H+ -> 2-Hydroxyhepta-2-4-dienedioate + CO2  (cytoplasm)
   Genes: HJ75_RS15285
   MetaNetX MNXR85217

2. 2-hydroxyhepta-2,4-diene-1,7-dioate isomerase (HHDDI), EC 4.1.1.68
   2-Hydroxyhepta-2-4-dienedioate <-> 2-Oxohept-3-ene-1,7-dioate  (cytoplasm)
   Genes: HJ75_RS15285
   MetaNetX MNXR85184

3. Arogenate dehydrogenase (NAD+) (L_AROND), EC 1.3.1.43
   L-Arogenate + NAD+ <-> CO2 + NADH + L-tyrosine  (cytoplasm)
   Genes: 1001735.3.4058_22.peg
   MetaNetX MNXR7251

4. Arogenate dehydrogenase (NADP+) (L_ARONR), EC 1.3.1.78
   L-Arogenate + NADP+ <-> CO2 + NADPH + L-tyrosine  (cytoplasm)
   Genes: HJ75_RS05780
   MetaNetX MNXR8606

5. Tyrosine Transaminase (TYRTA), EC 2.6.1.1, 2.6.1.5, 2.6.1.57, 2.6.1.9
   2-Oxoglutarate + L-tyrosine <-> 3-(4-hydroxyphenyl)pyruvate + L-glutamate  (cytoplasm)
   Genes: 1001735.3.1047_17.peg or 1001735.3.2172_21.peg or 1001735.3.2435_21.peg or 1001735.3.3253_21.peg or 1001735.3.4013_21.peg or 1001735.3.4038_17.peg or 1001735.3.4576_21.peg or 1001735.3.4601_21.peg or 1001735.3.5215_20.peg
   KEGG R00734; MetaNetX MNXR105000

6. Tyramine:Oxygen Oxidoreductase (Deaminating) (Flavin-Containing) (Cytosol) (TYROXDAc), EC 1.4.3.21, 1.4.3.4, 1.4.9.2, 1.4.99.4
   H2O + O2 + Tyramine -> (4-hydroxyphenyl)acetaldehyde + Hydrogen peroxide + Ammonium  (cytoplasm)
   Genes: HJ75_RS10210
   KEGG R02382; MetaNetX MNXR104996